2702.335 (emmamglass/Gardnerella_Pangenome): Streptomycin biosynthesis
Organism: Gardnerella vaginalis
3 reactions and 3 genes.
The model file names no subsystems; reactions are grouped by the subsystem or pathway that their identifiers have in BiGG, VMH, KEGG or MetaCyc, so a group may be only a fragment of its pathway.
Identifiers like gva:HMPREF0424_1276 are KEGG genes, often of other species, which seem to stand in for this genome's matching genes.

1. 1D-myo-inositol-3-phosphate lyase (isomerizing), EC 5.5.1.4
   6-O-phosphonato-alpha-D-glucopyranose => Inositol 3-phosphate  (cytosol)
   Genes: gva:HMPREF0424_1276

2. Myo-Inositol-1(Or 4)-Monophosphatase, EC 3.1.3.25
   Inositol 3-phosphate + H2O => Phosphate + L-Inositol  (cytosol)
   Genes: gva:HMPREF0424_0896

3. Dtdp-Glucose 4,6-Dehydratase, EC 4.2.1.46
   dTDPglucose => dTDP-4-oxo-6-deoxy-D-glucose + H2O  (cytosol)
   Genes: gva:HMPREF0424_1177

Genes: gva:HMPREF0424_0896, gva:HMPREF0424_1276, gva:HMPREF0424_1177